# Cardiolipin Biosynthesis CL(i-13:0/15:0/22:0/25:0) (SMP0680290)

Organism: Rattus norvegicus
Category: Metabolite Pathway / Metabolic
Propagated by homology from SMP0232758

## Summary
Cardiolipin (CL) is an important component of the inner mitochondrial membrane where it constitutes about 20% of the total lipid composition. It is essential for the optimal function of numerous enzymes that are involved in mitochondrial energy metabolism (Wikipedia). Cardiolipin biosynthesis occurs mainly in the mitochondria, but there also exists an alternative synthesis route for CDP-diacylglycerol that takes place in the endoplasmic reticulum. This second route may supplement this pathway. All membrane-localized enzymes are coloured dark green in the image. First, dihydroxyacetone phosphate (or glycerone phosphate) from glycolysis is used by the cytosolic enzyme glycerol-3-phosphate dehydrogenase [NAD(+)] to synthesize sn-glycerol 3-phosphate. Second, the mitochondrial outer membrane enzyme glycerol-3-phosphate acyltransferase esterifies an acyl-group to the sn-1 position of sn-glycerol 3-phosphate to form 1-acyl-sn-glycerol 3-phosphate (lysophosphatidic acid or LPA). Third, the enzyme 1-acyl-sn-glycerol-3-phosphate acyltransferase converts LPA into phosphatidic acid (PA or 1,2-diacyl-sn-glycerol 3-phosphate) by esterifying an acyl-group to the sn-2 position of the glycerol backbone. PA is then transferred to the inner mitochondrial membrane to continue cardiolipin synthesis. Fourth, magnesium-dependent phosphatidate cytidylyltransferase catalyzes the conversion of PA into CDP-diacylglycerol. Fifth, CDP-diacylglycerol--glycerol-3-phosphate 3-phosphatidyltransferase synthesizes phosphatidylglycerophosphate (PGP). Sixth, phosphatidylglycerophosphatase and protein-tyrosine phosphatase dephosphorylates PGP to form phosphatidylglycerol (PG). Last, cardiolipin synthase catalyzes the synthesis of cardiolipin by transferring a phosphatidyl group from a second CDP-diacylglycerol to PG. It requires a divalent metal cation cofactor.

## References
PMID 15057822, PMID 22673903, PMID 15489334, PMID 15632090